Lactobacillus johnsonii NCC 533 (Tjmoutinho/Lactobacillus): Fatty acid elongation
Organism: Lactobacillus johnsonii NCC 533
6 reactions and 1 gene.
The model file names no subsystems; reactions are grouped by the subsystem or pathway that their identifiers have in BiGG, VMH, KEGG or MetaCyc, so a group may be only a fragment of its pathway.

reaction | equation | compartment | EC | gene rule | PMID
Hexanoyl-CoA:acetyl-CoA C-acyltransferase | Acetyl-CoA + Hexanoyl-CoA ⇌ CoA + 3-Oxooctanoyl-CoA | cytosol | 2.3.1.16 | 257314_._6_._peg_._1430 | -
Octanoyl-CoA:acetyl-CoA C-acyltransferase | Acetyl-CoA + Octanoyl-CoA ⇌ CoA + 3-Oxodecanoyl-CoA | cytosol | 2.3.1.16 | 257314_._6_._peg_._1430 | -
myristoyl-CoA:acetylCoA C-myristoyltransferase | Acetyl-CoA + Myristoyl-CoA ⇌ CoA + 3-Oxopalmitoyl-CoA | cytosol | 2.3.1.155, 2.3.1.16 | 257314_._6_._peg_._1430 | -
Decanoyl-CoA:acetyl-CoA C-acyltransferase | Acetyl-CoA + Decanoyl-CoA ⇌ CoA + 3-Oxododecanoyl-CoA | cytosol | 2.3.1.16 | 257314_._6_._peg_._1430 | -
butanoyl-CoA:acetyl-CoA C-butanoyltransferase | Acetyl-CoA + Butyryl-CoA ⇌ CoA + 3-Oxohexanoyl-CoA | cytosol | 2.3.1.16, 2.3.1.9 | 257314_._6_._peg_._1430 or 257314_._6_._peg_._1430 | -
Lauroyl-CoA:acetyl-CoA C-acyltransferase | Acetyl-CoA + Lauroyl-CoA ⇌ CoA + 3-Oxotetradecanoyl-CoA | cytosol | 2.3.1.16 | 257314_._6_._peg_._1430 | -